One subsystem of blankName (saracardoso/Metabolic_Models), a genome-scale metabolic model of Homo sapiens: 33 reactions and 47 genes.

reaction | equation | compartment | EC | gene rule | PMID
MAR01568 | acetaldehyde + H2O + NAD+ → acetate + 2 H+ + NADH | cytosol | 1.2.1.4, 1.2.1.5 | ALDH3B1 or ALDH3A1 or ALDH3B2 or ALDH1A3 | 11790142, 2060039, 2549038, 4387261, 8155713, 8328987 Closed in the default model.
MAR04087 | malate + NAD+ → CO2 + NADH + pyruvate | mitochondria | 1.1.1.38, 1.1.1.39 | ME2 or ME3 | 15989682, 16171388, 4407365, 4778267, 7757881, 8106447 Closed in the default model.
MAR04143 | ATP + HCO3- + pyruvate → ADP + H+ + OAA + Pi | mitochondria | 6.4.1.1 | PC | 12437512, 7918683 Closed in the default model.
MAR04103 | GTP + OAA → CO2 + GDP + PEP | mitochondria | 4.1.1.32 | PCK2 | 11851336, 14505680, 728402, 8325643, 8645161
MAR04280 | H+ + NADH + pyruvate ⇌ L-lactate + NAD+ | mitochondria | 1.1.1.27 | LDHB or LDHA or UEVLD or LDHC or LDHAL6A or LDHAL6B | 12042361, 17045662, 7449128, 9927705, 18253497
MAR04089 | malate + NADP+ → CO2 + NADPH + pyruvate | cytosol | 1.1.1.38, 1.1.1.40 | RWDD2A or ME1 | 15989682, 16171388, 1935931, 4407365, 4778267, 7757881, 8106447 Closed in the default model.
MAR08512 | D-lactate + NAD+ ⇌ H+ + NADH + pyruvate | cytosol | 1.1.2.4 | LDHD | -
MAR04091 | malate + NADP+ → CO2 + NADPH + pyruvate | mitochondria | 1.1.1.38, 1.1.1.40 | ME2 or ME3 | 15989682, 16171388, 1935931, 4407365, 4778267, 7757881, 8106447 Closed in the default model.
MAR04093 | acetyl-CoA + H2O → acetate + CoA + H+ | cytosol | 3.1.2.1 | ACOT12 | 11322891, 12545200, 16951743, 34392, 6151837, 7696329 Closed in the default model.
MAR04095 | acetyl-CoA + H2O → acetate + CoA + H+ | mitochondria | 3.1.2.1 | ACOT12 | 11322891, 12545200, 16951743, 34392, 6151837, 7696329 Closed in the default model.
MAR04101 | GTP + OAA → CO2 + GDP + PEP | cytosol | 4.1.1.32 | PCK1 | 11851336, 14505680, 728402, 8325643, 8645161 Closed in the default model.
MAR04193 | CDP + H+ + PEP → CTP + pyruvate | cytosol | 2.7.1.40 | PKM or PKLR | 1009117, 7154942 Closed in the default model.
MAR08498 | acetone + H+ + NADPH + O2 → H2O + hydroxyacetone + NADP+ | cytosol | - | CYP2E1 | - Closed in the default model.
MAR08499 | H+ + hydroxyacetone + NADPH + O2 → 2 H2O + methylglyoxal + NADP+ | cytosol | - | CYP2E1 | - Closed in the default model.
MAR03853 | GSH + methylglyoxal → (R)-S-lactoylglutathione | cytosol | 4.4.1.5 | GLO1 or GLOD4 | -
MAR03857 | (R)-S-lactoylglutathione + H2O → D-lactate + GSH + H+ | cytosol | 3.1.2.6 | HAGH or HAGHL | -
MAR03859 | D-lactate [cytosol] + 2 ferricytochrome C [mitochondria] → 2 ferrocytochrome C [mitochondria] + 2 H+ [cytosol] + pyruvate [cytosol] | several | 1.1.2.4 | LDHD or CYB5D1 | - Closed in the default model.
MAR08502 | (R)-S-lactoylglutathione + H+ + NADH → D-lactaldehyde + GSH + NAD+ | cytosol | 1.1.1.1 | ADHFE1 or ADH6 or ADH1A or ADH7 or ADH1B or ADH5 or ADH4 or ADH1C | - Closed in the default model.
MAR08504 | D-lactaldehyde + H2O + NAD+ → D-lactate + 2 H+ + NADH | cytosol | 1.2.1.3 | ALDH3A2 or ALDH2 or ALDH1B1 or ALDH9A1 or ALDH7A1 | - Closed in the default model.
MAR08509 | D-lactaldehyde + H+ + NADPH → NADP+ + propane-1,2-diol | cytosol | 1.1.1.21, 1.1.1.2 | AKR7A2 or AKR1B1 or AKR1A1 | -
MAR08507 | NAD+ + propane-1,2-diol → D-lactaldehyde + H+ + NADH | cytosol | - | ADHFE1 or ADH6 or PTGR3 or ADH1A or ADH7 or ADH1B or ADH5 or ADH4 or ADH1C | - Closed in the default model.
MAR08508 | NAD+ + propane-1,2-diol → H+ + lactaldehyde + NADH | cytosol | - | ADHFE1 or ADH6 or PTGR3 or ADH1A or ADH7 or ADH1B or ADH5 or ADH4 or ADH1C | - Closed in the default model.
MAR03855 | H+ + lactaldehyde + NADPH → NADP+ + propane-1,2-diol | cytosol | 1.1.1.21 | AKR1B1 or AKR1B10 | - Closed in the default model.
MAR08503 | H2O + lactaldehyde + NAD+ → 2 H+ + L-lactate + NADH | cytosol | 1.2.1.4, 1.2.1.5 | ALDH3B1 or ALDH3A2 or ALDH3A1 or ALDH3B2 or ALDH9A1 or ALDH7A1 or ALDH1A3 | - Closed in the default model.
MAR08514 | 2 ferricytochrome C [mitochondria] + L-lactate [cytosol] → 2 ferrocytochrome C [mitochondria] + 2 H+ [cytosol] + pyruvate [cytosol] | several | 1.1.2.4 | LDHD or CYB5D1 | - Closed in the default model.
MAR03854 | H+ + methylglyoxal + NADH → lactaldehyde + NAD+ | cytosol | 1.1.1.21 | AKR1B1 or AKR1B10 | - Closed in the default model.
MAR08497 | H+ + methylglyoxal + NADPH → hydroxyacetone + NADP+ | cytosol | 1.1.1.21, 1.1.1.2 | AKR7A2 or AKR1B1 or AKR1A1 | -
MAR08500 | H+ + hydroxyacetone + NADPH → NADP+ + propane-1,2-diol | cytosol | 1.1.1.21, 1.1.1.2 | AKR7A2 or AKR1B1 or AKR1A1 | -
MAR08501 | H+ + methylglyoxal + NADPH → D-lactaldehyde + NADP+ | cytosol | 1.1.1.79, 1.1.1.81 | GRHPR | -
MAR08506 | H2O + lactaldehyde + NAD+ → 2 H+ + L-lactate + NADH | mitochondria | 1.2.1.3 | ALDH3A2 or ALDH2 or ALDH1B1 or ALDH9A1 or ALDH7A1 | - Closed in the default model.
MAR08511 | (R)-S-lactoylglutathione + H2O → D-lactate + GSH + H+ | mitochondria | 3.1.2.6 | HAGH or HAGHL | -
MAR08516 | DHAP → methylglyoxal + Pi | cytosol | - | AUH | - Closed in the default model.
MAR08517 | GAP → methylglyoxal + Pi | cytosol | 4.2.3.3 | - | - Closed in the default model.

Genes: ALDH3B1, ALDH3A1, ALDH3B2, ALDH1A3, GLO1, GLOD4, AKR1B1, AKR1B10, HAGH, HAGHL, LDHD, CYB5D1, ME2, ME3, RWDD2A, ME1, ACOT12, PCK1, PCK2, PC, PKM, PKLR, AKR7A2, AKR1A1, CYP2E1, GRHPR, ADHFE1, ADH6, ADH1A, ADH7, ADH1B, ADH5, ADH4, ADH1C, ALDH3A2, ALDH9A1, ALDH7A1, ALDH2, ALDH1B1, PTGR3, AUH, LDHB, LDHA, UEVLD, LDHC, LDHAL6A, LDHAL6B

Subsystem: Pyruvate metabolism